Path2Models BMID000000141622: Valine, leucine and isoleucine degradation
Organism: Micromonospora aurantiaca (strain ATCC 27029 / DSM 43813 / JCM 10878 / NBRC 16125 / INA 9442)
32 reactions and 51 genes.
The model assigns no subsystems; reactions are grouped by the KEGG pathway of their KEGG reaction, so a group may be only a fragment of its pathway. Arrows are two-way because the pipeline did not curate directions.

- CoA + acetoacetyl-CoA(4-) <-> 2 acetyl-CoA(4-) in the intracellular. Acetyl-CoA:acetyl-CoA C-acetyltransferase (EC 2.3.1.16, 2.3.1.9), encoded by Micau_0206 or Micau_0914 or Micau_2141 or Micau_3776 or Micau_5099.
- acetoacetate + acetyl-CoA(4-) <-> (3S)-3-hydroxy-3-methylglutaryl-CoA(5-) in the intracellular. (S)-3-hydroxy-3-methylglutaryl-CoA acetoacetate-lyase (acetyl-CoA-forming) (EC 4.1.3.4), encoded by Micau_0076 or Micau_3757.
- H2O + 3-methylglutaconyl-CoA <-> (3S)-3-hydroxy-3-methylglutaryl-CoA(5-) in the intracellular. (S)-3-Hydroxy-3-methylglutaryl-CoA hydro-lyase (trans-3-methylglutaconyl-CoA-forming) (EC 4.2.1.18), encoded by Micau_4855.
- CoA + 2-methylacetoacetyl-CoA(4-) <-> acetyl-CoA(4-) + propionyl-CoA(4-) in the intracellular. acetyl-CoA:propanoyl-CoA 2-C-acetyltransferase (EC 2.3.1.16, 2.3.1.9), encoded by Micau_1622 or Micau_6167.
- H(+) + (S)-methylmalonyl-CoA(5-) + ADP + phosphate <-> ATP + bicarbonate + propionyl-CoA(4-) in the intracellular. Propanoyl-CoA:carbon-dioxide ligase (ADP-forming) (EC 6.4.1.3), encoded by Micau_0849 or Micau_5912.
- CoA + NAD(+) + (S)-methylmalonate semialdehyde <-> NADH(2-) + CO(2) + propionyl-CoA(4-) in the intracellular. (S)-Methylmalonate semialdehyde:NAD+ oxidoreductase (CoA-propanoylating) (EC 1.2.1.27), encoded by Micau_5076.
- 2 H(+) + (S)-3-methyl-2-oxovalerate + Thiamine diphosphate <-> CO(2) + 2-Methyl-1-hydroxybutyl-TPP in the intracellular. R07603 (EC 1.2.4.4), encoded by Micau_4699 or Micau_0818 or Micau_4602.
- H(+) + [Dihydrolipoyllysine-residue (2-methylpropanoyl)transferase] S-(2-methylbutanoyl)dihydrolipoyllysine + Thiamine diphosphate <-> 2-Methyl-1-hydroxybutyl-TPP + Enzyme N6-(lipoyl)lysine in the intracellular. R07604 (EC 1.2.4.4), encoded by Micau_4699 or Micau_0818 or Micau_4602.
- H(+) + NADH(2-) + Enzyme N6-(lipoyl)lysine <-> dihydrolipoylprotein + NAD(+) in the intracellular. enzyme N6-(dihydrolipoyl)lysine:NAD+ oxidoreductase (EC 1.8.1.4), encoded by Micau_0818 or Micau_4602 or Micau_0651 or Micau_0652 or Micau_4603 or Micau_5222 or Micau_4699 or Micau_0147 or Micau_0148 or Micau_0149 or Micau_1271 or Micau_2649 or Micau_3444 or Micau_3445 or Micau_3446 or Micau_3478 or Micau_3479 or Micau_4703 or Micau_5079 or Micau_5080.
- dihydrolipoylprotein + 2-methylbutanoyl-CoA <-> CoA + [Dihydrolipoyllysine-residue (2-methylpropanoyl)transferase] S-(2-methylbutanoyl)dihydrolipoyllysine in the intracellular. (S)-2-methylbutanoyl-CoA:enzyme N6-(dihydrolipoyl)lysine S-(2-methylbutanoyl)transferase (EC 2.3.1.168), encoded by Micau_0818 or Micau_4602 or Micau_4699.
- 3-hydroxy-2-isobutyrate + NAD(+) <-> H(+) + NADH(2-) + (S)-methylmalonate semialdehyde in the intracellular. 3-Hydroxy-2-methylpropanoate:NAD+ oxidoreductase (EC 1.1.1.31, 1.1.1.35), encoded by Micau_2142.
- H2O + NAD(+) + (S)-methylmalonate semialdehyde <-> 2 H(+) + NADH(2-) + methylmalonate(2-) in the intracellular. (S)-Methylmalonate semialdehyde:NAD+ oxidoreductase (EC 1.2.1.3), encoded by Micau_0975.
- H(+) + NADH(2-) + 2-methylacetoacetyl-CoA(4-) <-> (2S,3S)-3-hydroxy-2-methylbutanoyl-CoA(4-) + NAD(+) in the intracellular. (2S,3S)-3-hydroxy-2-methylbutanoyl-CoA:NAD+ oxidoreductase (EC 1.1.1.178, 1.1.1.35), encoded by Micau_2142.
- H2O + 2-methylbut-2-enoyl-CoA <-> (2S,3S)-3-hydroxy-2-methylbutanoyl-CoA(4-) in the intracellular. (2S,3S)-3-Hydroxy-2-methylbutanoyl-CoA hydro-liase (EC 4.2.1.17), encoded by Micau_0249 or Micau_2142 or Micau_3782.
- H(+) + NADH(2-) + NH4(+) + 3-methyl-2-oxobutanoate <-> L-valine zwitterion + H2O + NAD(+) in the intracellular. L-Valine:NAD+ oxidoreductase(deaminating) (EC 1.4.1.23, 1.4.1.9), encoded by Micau_0222 or Micau_1309.
- H(+) + NADH(2-) + NH4(+) + 4-methyl-2-oxopentanoate <-> L-leucine zwitterion + H2O + NAD(+) in the intracellular. L-leucine:NAD+ oxidoreductase (deaminating) (EC 1.4.1.9), encoded by Micau_1309.
- 4-methyl-2-oxopentanoate + L-glutamate <-> L-leucine zwitterion + 2-oxoglutarate in the intracellular. L-Leucine:2-oxoglutarate aminotransferase (EC 2.6.1.42, 2.6.1.6, 2.6.1.67), encoded by Micau_1309 or MetaCyc_GHOD_1328_MONOMER.
- 3-methyl-2-oxobutanoate + L-glutamate <-> L-valine zwitterion + 2-oxoglutarate in the intracellular. L-Valine:2-oxoglutarate aminotransferase (EC 2.6.1.42, 2.6.1.6), encoded by Micau_1309 or Micau_0222 or MetaCyc_GHOD_1328_MONOMER.
- 2-oxoglutarate + L-isoleucine zwitterion <-> (S)-3-methyl-2-oxovalerate + L-glutamate in the intracellular. L-Isoleucine:2-oxoglutarate aminotransferase (EC 2.6.1.42, 2.6.1.67), encoded by Micau_1309 or MetaCyc_GHOD_1328_MONOMER.
- H2O + L-isoleucine zwitterion + dioxygen <-> NH4(+) + hydrogen peroxide + (S)-3-methyl-2-oxovalerate in the intracellular. L-Isoleucine:oxygen oxidoreductase (deaminating) (EC 1.4.3.2), encoded by Micau_1309.
- 2-oxoglutarate + (S)-3-aminoisobutyric acid zwitterion <-> L-glutamate + (S)-methylmalonate semialdehyde in the intracellular. L-3-amino-isobutanoate:2-oxoglutarate aminotransferase (EC 2.6.1.22), encoded by Micau_0983 or MetaCyc_GHOD_5122_MONOMER.
- H(+) + [Dihydrolipoyllysine-residue (2-methylpropanoyl)transferase] S-(2-methylpropanoyl)dihydrolipoyllysine + Thiamine diphosphate <-> 2-Methyl-1-hydroxypropyl-TPP + Enzyme N6-(lipoyl)lysine in the intracellular. R07600 (EC 1.2.4.4), encoded by Micau_4699.
- 2 H(+) + 3-methyl-2-oxobutanoate + Thiamine diphosphate <-> CO(2) + 2-Methyl-1-hydroxypropyl-TPP in the intracellular. R07599 (EC 1.2.4.4), encoded by Micau_4699.
- 2 H(+) + 4-methyl-2-oxopentanoate + Thiamine diphosphate <-> CO(2) + 3-Methyl-1-hydroxybutyl-TPP in the intracellular. R07601 (EC 1.2.4.4), encoded by Micau_4699.
- H(+) + [Dihydrolipoyllysine-residue (2-methylpropanoyl)transferase] S-(3-methylbutanoyl)dihydrolipoyllysine + Thiamine diphosphate <-> 3-Methyl-1-hydroxybutyl-TPP + Enzyme N6-(lipoyl)lysine in the intracellular. R07602 (EC 1.2.4.4), encoded by Micau_4699.
- succinyl-CoA(5-) <-> (R)-methylmalonyl-CoA(5-) in the intracellular. (R)-Methylmalonyl-CoA CoA-carbonylmutase (EC 5.4.99.2), encoded by Micau_0810 or Micau_5073 or Micau_5399.
- (R)-methylmalonyl-CoA(5-) <-> (S)-methylmalonyl-CoA(5-) in the intracellular. Methylmalonyl-CoA epimerase (EC 5.1.99.1), encoded by Micau_5100.
- H2O + methacrylyl-CoA <-> (S)-3-hydroxyisobutyryl-CoA in the intracellular. (S)-3-Hydroxyisobutyryl-CoA hydro-lyase (EC 4.2.1.17), encoded by Micau_0249 or Micau_2142 or Micau_3782.
- AH2 + methacrylyl-CoA <-> isobutyryl-CoA + an oxidized electron acceptor in the intracellular. 2-methylpropanoyl-CoA:(acceptor) 2,3-oxidoreductase (EC 1.3.8.1, 1.3.8.7, 1.3.99.-, 1.3.99.12), encoded by Micau_0196 or Micau_1667 or Micau_2615 or Micau_5910 or Micau_2714.
- AH2 + 2-methylbut-2-enoyl-CoA <-> 2-methylbutanoyl-CoA + an oxidized electron acceptor in the intracellular. (S)-2-methylbutanoyl-CoA:acceptor 2,3-oxidoreductase (EC 1.3.8.1, 1.3.8.7, 1.3.99.12, 1.3.99.2, 1.3.99.3), encoded by Micau_0196 or Micau_1667 or Micau_2615 or Micau_5910 or Micau_2714.
- H(+) + isovaleryl-CoA + FAD <-> H(+) + FADH2 + 3-methylbut-2-enoyl-CoA in the intracellular. 3-methylbutanoyl-CoA:(acceptor) 2,3-oxidoreductase (EC 1.3.8.4, 1.3.8.7, 1.3.99.10, 1.3.99.3), encoded by Micau_0196 or Micau_1667 or Micau_2615 or Micau_5910.
- H2O + 3-methylbut-2-enoyl-CoA <-> 3-hydroxyisovaleryl-CoA in the intracellular. 3-Hydroxyisopentyl-CoA hydro-lyase (EC 4.2.1.17), encoded by Micau_0249 or Micau_2142 or Micau_3782.